Pathway: Glycine, serine and threonine metabolism - Hymenobacter sp. DG25A
KEGG pathway hye00260
Organism: Hymenobacter sp. DG25A (Prokaryotes > Bacteria > Bacteroidota > Hymenobacter)
Genes are placed on KEGG's reference pathway by orthology. The organism may not use every step.
Class: Metabolism > Amino acid metabolism

Serine is derived from 3-phospho-D-glycerate, an intermediate of glycolysis, and glycine is derived from serine. Threonine is an essential amino acid, which animals cannot synthesize. In bacteria and plants, threonine is derived from aspartate.

## Glycine cleavage system (module M00621, complete in this genome)
1. Glycine + Lipoylprotein <=> [Protein]-S8-aminomethyldihydrolipoyllysine + CO2 (R03425, EC 1.4.4.2). Catalysed by glycine cleavage system P protein (glycine dehydrogenase): AM218_15615.
2. [Protein]-S8-aminomethyldihydrolipoyllysine + Tetrahydrofolate <=> Dihydrolipoylprotein + 5,10-Methylenetetrahydrofolate + Ammonia (R04125, EC 2.1.2.10). Catalysed by glycine cleavage system T protein (aminomethyltransferase): AM218_02435.
3. Dihydrolipoylprotein => Lipoylprotein. Dihydrolipoylprotein + NAD+ <=> Lipoylprotein + NADH + H+ (R03815, EC 1.8.1.4). Catalysed by dihydrolipoyl dehydrogenase: AM218_09650, AM218_15815.
4. From the substrate of step 2: Glycine + Tetrahydrofolate => Ammonia + 5,10-Methylenetetrahydrofolate. Glycine + Tetrahydrofolate + NAD+ <=> 5,10-Methylenetetrahydrofolate + Ammonia + CO2 + NADH + H+ (R01221, EC 1.4.1.27). Catalysed by glycine cleavage system P protein (glycine dehydrogenase): AM218_15615; dihydrolipoyl dehydrogenase: AM218_09650, AM218_15815; glycine cleavage system T protein (aminomethyltransferase): AM218_02435; glycine cleavage system H protein: AM218_00215.

## Cysteine biosynthesis, homocysteine + serine => cysteine (module M00338, complete in this genome)
1. L-Serine + L-Homocysteine => L-Cystathionine. L-Serine + L-Homocysteine <=> L-Cystathionine + H2O (R01290, EC 4.2.1.22). Catalysed by cystathionine beta-synthase: AM218_11150.
2. L-Cystathionine <=> L-Cysteine. L-Cystathionine + H2O <=> L-Cysteine + Ammonia + 2-Oxobutanoate (R01001, EC 4.4.1.1). Catalysed by cystathionine gamma-lyase: AM218_01800.

## Threonine biosynthesis, aspartate => homoserine => threonine (module M00018, partly present)
1. L-Aspartate => 4-Phospho-L-aspartate. ATP + L-Aspartate <=> ADP + 4-Phospho-L-aspartate (R00480, EC 2.7.2.4). Catalysed by aspartate kinase: AM218_03875, AM218_07345.
2. 4-Phospho-L-aspartate => L-Aspartate 4-semialdehyde. L-Aspartate 4-semialdehyde + Orthophosphate + NADP+ <=> 4-Phospho-L-aspartate + NADPH + H+ (R02291, EC 1.2.1.11). Catalysed by aspartate-semialdehyde dehydrogenase: AM218_00440.
3. L-Aspartate 4-semialdehyde <=> L-Homoserine. L-Homoserine + NAD+ <=> L-Aspartate 4-semialdehyde + NADH + H+ (R01773, EC 1.1.1.3). Catalysed by homoserine dehydrogenase: AM218_00385. Alternatively: L-Homoserine + NADP+ <=> L-Aspartate 4-semialdehyde + NADPH + H+ (R01775, EC 1.1.1.3). Catalysed by homoserine dehydrogenase: AM218_00385.
4. L-Homoserine => O-Phospho-L-homoserine. Reaction R01771. No gene is listed for this step.
5. O-Phospho-L-homoserine => L-Threonine. O-Phospho-L-homoserine + H2O <=> L-Threonine + Orthophosphate (R01466, EC 4.2.3.1). Catalysed by threonine synthase: AM218_10875.

## Serine biosynthesis, glycerate-3P => serine (module M00020, partly present)
1. 3-Phospho-D-glycerate <=> 3-Phosphonooxypyruvate. 3-Phospho-D-glycerate + NAD+ <=> 3-Phosphonooxypyruvate + NADH + H+ (R01513, EC 1.1.1.95). Catalysed by D-3-phosphoglycerate dehydrogenase / 2-oxoglutarate reductase: AM218_02915, AM218_05235.
2. 3-Phosphonooxypyruvate <=> O-Phospho-L-serine. O-Phospho-L-serine + 2-Oxoglutarate <=> 3-Phosphonooxypyruvate + L-Glutamate (R04173, EC 2.6.1.52). Catalysed by phosphoserine aminotransferase: AM218_07270.
3. O-Phospho-L-serine => L-Serine. Reaction R00582. No gene is listed for this step.

## Further reactions
* Glycine <=> L-Serine. 5,10-Methylenetetrahydrofolate + Glycine + H2O <=> Tetrahydrofolate + L-Serine (R00945, EC 2.1.2.1). Catalysed by glycine hydroxymethyltransferase: glyA (AM218_14440).
* L-Serine => Pyruvate. L-Serine <=> Pyruvate + Ammonia (R00220, EC 4.3.1.17). Catalysed by L-serine dehydratase: AM218_06100, AM218_12740.
* L-Threonine <=> Glycine. L-Threonine <=> Glycine + Acetaldehyde (R00751, EC 4.1.2.48). Catalysed by threonine aldolase: AM218_03760.
* Glycine <=> L-2-Amino-3-oxobutanoic acid. Acetyl-CoA + Glycine <=> CoA + L-2-Amino-3-oxobutanoic acid (R00371, EC 2.3.1.29). Catalysed by glycine C-acetyltransferase: AM218_06390, AM218_15490.
* Glycine <=> L-Allothreonine. L-Allothreonine <=> Glycine + Acetaldehyde (R06171, EC 4.1.2.48). Catalysed by threonine aldolase: AM218_03760.
* L-Allothreonine => L-2-Amino-3-oxobutanoic acid. L-Allothreonine + NADP+ <=> L-2-Amino-3-oxobutanoic acid + NADPH + H+ (R10851, EC 1.1.1.381). Catalysed by 3-hydroxy acid dehydrogenase / malonic semialdehyde reductase: AM218_07305.
* L-Serine => L-Cysteine. L-Serine + Hydrogen sulfide <=> L-Cysteine + H2O (R00891, EC 4.2.1.22). Catalysed by cystathionine beta-synthase: AM218_11150.
* L-Serine => Phosphatidylserine. CDP-diacylglycerol + L-Serine <=> CMP + Phosphatidylserine (R01800, EC 2.7.8.8). Catalysed by CDP-diacylglycerol---serine O-phosphatidyltransferase: AM218_11975.
* L-Serine => L-Tryptophan. L-Serine + Indoleglycerol phosphate <=> L-Tryptophan + D-Glyceraldehyde 3-phosphate + H2O (R02722, EC 4.2.1.20). Catalysed by tryptophan synthase alpha chain: AM218_08180; tryptophan synthase beta chain: AM218_08185.
* 2-Phospho-D-glycerate <=> 3-Phospho-D-glycerate (R01518, EC 5.4.2.12). Catalysed by 2,3-bisphosphoglycerate-independent phosphoglycerate mutase: AM218_14680.

## Modules complete in this genome
* Cysteine biosynthesis, homocysteine + serine => cysteine (M00338)
* Glycine cleavage system (M00621)
